Pathway: Protein export - Brucella abortus BDW
KEGG pathway babb03060
Organism: Brucella abortus BDW (Prokaryotes > Bacteria > Alphaproteobacteria > Brucella)
Projected from a reference pathway through KEGG orthologs, so not all of it need apply to this organism.
Class: Genetic Information Processing > Folding, sorting and degradation

[Genes]
secY (DK48_908): preprotein translocase, SecY subunit [K03076]
secE (DK48_874): preprotein translocase, SecE subunit [K03073]
secG (DK48_977): preprotein translocase, SecG subunit [K03075]
secD (DK48_1217): export membrane protein SecD [K12257]
secD (DK48_802): export membrane protein SecD [K12257]
yajC (DK48_1218): preprotein translocase, YajC subunit [K03210]
yidC (DK48_2869): membrane protein insertase, YidC/Oxa1 family [K03217]
secA (DK48_236): preprotein translocase, SecA subunit [K03070; EC 7.4.2.8]
secB (DK48_113): protein-export chaperone SecB [K03071]
ffh (DK48_346): signal recognition particle protein [K03106; EC 3.6.5.4]
ftsY (DK48_245): signal recognition particle-docking protein FtsY [K03110]
tatA (DK48_1226): twin arginine-targeting translocase, TatA/E family protein [K03116]
tatB (DK48_1225): twin arginine-targeting protein translocase TatB [K03117]
tatC (DK48_1224): twin arginine-targeting protein translocase TatC [K03118]
lepB (DK48_1436): signal peptidase I [K03100; EC 3.4.21.89]
lspA (DK48_1960): signal peptidase II [K03101; EC 3.4.23.36]
